# One carbon pool by folate - Verrucomicrobia bacterium IMCC26134
KEGG pathway vba00670
Organism: Verrucomicrobia bacterium IMCC26134 (Prokaryotes > Bacteria > Verrucomicrobiota > unclassified Verrucomicrobia)
The steps and any description are KEGG's general ones. This genome's genes are matched to them by orthology.
Class: Metabolism > Metabolism of cofactors and vitamins

[C1-unit interconversion, prokaryotes (module M00140, partly present)]
1. Tetrahydrofolate <=> 5,10-Methylenetetrahydrofolate. 5,10-Methylenetetrahydrofolate + Glycine + H2O <=> Tetrahydrofolate + L-Serine (R00945, EC 2.1.2.1). Catalysed by glycine hydroxymethyltransferase: IMCC26134_07060.
2. 5,10-Methylenetetrahydrofolate <=> 5,10-Methenyltetrahydrofolate. 5,10-Methylenetetrahydrofolate + NADP+ <=> 5,10-Methenyltetrahydrofolate + NADPH (R01220, EC 1.5.1.5). Catalysed by methylenetetrahydrofolate dehydrogenase (NADP+) / methenyltetrahydrofolate cyclohydrolase: IMCC26134_09830.
3. 5,10-Methenyltetrahydrofolate <=> 10-Formyltetrahydrofolate. 5,10-Methenyltetrahydrofolate + H2O <=> 10-Formyltetrahydrofolate + H+ (R01655, EC 3.5.4.9). Catalysed by methylenetetrahydrofolate dehydrogenase (NADP+) / methenyltetrahydrofolate cyclohydrolase: IMCC26134_09830.
4. 10-Formyltetrahydrofolate <=> Tetrahydrofolate. Reaction R00943. No gene is listed for this step.

[Methionine degradation (module M00035, partly present)]
1. L-Methionine => S-Adenosyl-L-methionine. Orthophosphate + Diphosphate + S-Adenosyl-L-methionine <=> ATP + L-Methionine + H2O (R00177, EC 2.5.1.6). Catalysed by S-adenosylmethionine synthetase: IMCC26134_05285, IMCC26134_10140.
2. S-Adenosyl-L-methionine => S-Adenosyl-L-homocysteine. S-Adenosyl-L-methionine + DNA cytosine <=> S-Adenosyl-L-homocysteine + 5-Methylcytosine in DNA (R04858, EC 2.1.1.37). Catalysed by DNA (cytosine-5)-methyltransferase 1: IMCC26134_05245, IMCC26134_09490, IMCC26134_13830.
3. S-Adenosyl-L-homocysteine => L-Homocysteine. S-Adenosyl-L-homocysteine + H2O <=> Adenosine + L-Homocysteine (R00192, EC 3.13.2.1). Catalysed by adenosylhomocysteinase: IMCC26134_10135.
4. L-Serine + L-Homocysteine => L-Cystathionine. Reaction R01290. No gene is listed for this step.

[Further reactions]
- 5-Methyltetrahydrofolate <=> Tetrahydrofolate. 5-Methyltetrahydrofolate + L-Homocysteine <=> Tetrahydrofolate + L-Methionine (R00946, EC 2.1.1.13). Catalysed by 5-methyltetrahydrofolate--homocysteine methyltransferase: IMCC26134_01530, IMCC26134_01535.
- Tetrahydrofolate <=> 5,10-Methylenetetrahydrofolate. [Protein]-S8-aminomethyldihydrolipoyllysine + Tetrahydrofolate <=> Dihydrolipoylprotein + 5,10-Methylenetetrahydrofolate + Ammonia (R04125, EC 2.1.2.10). Catalysed by glycine cleavage system T protein (aminomethyltransferase): IMCC26134_03270.
- 5,10-Methylenetetrahydrofolate => 5-Methyltetrahydrofolate. 5-Methyltetrahydrofolate + NAD+ <=> 5,10-Methylenetetrahydrofolate + NADH + H+ (R07168, EC 1.5.1.54). Catalysed by methylenetetrahydrofolate reductase (NADH): IMCC26134_03385.
- 5,10-Methenyltetrahydrofolate => Folinic acid. Folinic acid <=> 5,10-Methenyltetrahydrofolate + H2O (R02300, EC 2.1.2.10). Catalysed by glycine cleavage system T protein (aminomethyltransferase): IMCC26134_03270.
- 5,10-Methenyltetrahydrofolate => Tetrahydrofolate. 5'-Phosphoribosylglycinamide + 5,10-Methenyltetrahydrofolate + H2O <=> 5'-Phosphoribosyl-N-formylglycinamide + Tetrahydrofolate (R04326, EC 2.1.2.2). Catalysed by phosphoribosylglycinamide formyltransferase 1: IMCC26134_00270.
- 10-Formyltetrahydrofolate => Tetrahydrofolate. 10-Formyltetrahydrofolate + H2O <=> Formate + Tetrahydrofolate (R00944, EC 3.5.1.10). Catalysed by formyltetrahydrofolate deformylase: IMCC26134_11275.
- 10-Formyltetrahydrofolate <=> Tetrahydrofolate. 10-Formyltetrahydrofolate + 5'-Phosphoribosylglycinamide <=> Tetrahydrofolate + 5'-Phosphoribosyl-N-formylglycinamide (R04325, EC 2.1.2.2). Catalysed by phosphoribosylglycinamide formyltransferase 1: IMCC26134_00270.
- 10-Formyltetrahydrofolate <=> Tetrahydrofolate. 10-Formyltetrahydrofolate + 1-(5'-Phosphoribosyl)-5-amino-4-imidazolecarboxamide <=> Tetrahydrofolate + 1-(5'-Phosphoribosyl)-5-formamido-4-imidazolecarboxamide (R04560, EC 2.1.2.3). Catalysed by phosphoribosylaminoimidazolecarboxamide formyltransferase / IMP cyclohydrolase: purH (IMCC26134_04720).

[Other genes on the map]
- IMCC26134_00425: glycine dehydrogenase [K00281; EC 1.4.4.2]
- IMCC26134_03360: dihydrolipoamide dehydrogenase [K00382; EC 1.8.1.4]
- IMCC26134_07630: dihydrolipoamide dehydrogenase [K00382; EC 1.8.1.4]
- IMCC26134_03275: glycine cleavage system protein H [K02437]

[Modules complete in this genome]
- Glycine cleavage system (M00621)
